Pathway: Pentose and glucuronate interconversions - Salmonella enterica subsp. arizonae
KEGG pathway ses00040
Organism: Salmonella enterica subsp. arizonae (Prokaryotes > Bacteria > Enterobacteria > Salmonella)
Projected from a reference pathway through KEGG orthologs, so not all of it need apply to this organism.
Class: Metabolism > Carbohydrate metabolism

[Glucuronate degradation, glucuronate => pyruvate + glyceraldehyde-3P (module M00061, complete in this genome)]
(1) D-Glucuronate <=> D-Fructuronate (R01482, EC 5.3.1.12). Catalysed by glucuronate isomerase: SARI_04489.
(2) D-Fructuronate <=> D-Mannonate. D-Mannonate + NAD+ <=> D-Fructuronate + NADH + H+ (R02454, EC 1.1.1.57). Catalysed by fructuronate reductase: SARI_01444, SARI_04490.
(3) D-Mannonate <=> 2-Dehydro-3-deoxy-D-gluconate. D-Mannonate <=> 2-Dehydro-3-deoxy-D-gluconate + H2O (R05606, EC 4.2.1.8). Catalysed by mannonate dehydratase: SARI_04491; mannonate dehydratase: SARI_01441.
(4) 2-Dehydro-3-deoxy-D-gluconate <=> 2-Dehydro-3-deoxy-6-phospho-D-gluconate. ATP + 2-Dehydro-3-deoxy-D-gluconate <=> ADP + 2-Dehydro-3-deoxy-6-phospho-D-gluconate (R01541, EC 2.7.1.45). Catalysed by 2-dehydro-3-deoxygluconokinase: SARI_04022.
(5) 2-Dehydro-3-deoxy-6-phospho-D-gluconate <=> Pyruvate + D-Glyceraldehyde 3-phosphate. 2-Dehydro-3-deoxy-6-phospho-D-gluconate <=> D-Glyceraldehyde 3-phosphate + Pyruvate (R05605, EC 4.1.2.14). Catalysed by 2-dehydro-3-deoxyphosphogluconate aldolase / (4S)-4-hydroxy-2-oxoglutarate aldolase: SARI_01062.

[Further reactions]
- UDP-glucose <=> UDP-glucuronate. UDP-glucose + H2O + 2 NAD+ <=> UDP-glucuronate + 2 NADH + 2 H+ (R00286, EC 1.1.1.22). Catalysed by UDPglucose 6-dehydrogenase: SARI_00804.
- D-Xylulose <=> D-Xylulose 5-phosphate. ATP + D-Xylulose <=> ADP + D-Xylulose 5-phosphate (R01639, EC 2.7.1.17). Catalysed by xylulokinase: SARI_03977.
- Pectin => Pectate. Pectin + n H2O <=> n Methanol + Pectate (R02362, EC 3.1.1.11). Catalysed by pectinesterase: SARI_02141.
- D-Glucose 1-phosphate => UDP-glucose. UTP + D-Glucose 1-phosphate <=> Diphosphate + UDP-glucose (R00289, EC 2.7.7.9). Catalysed by UTP--glucose-1-phosphate uridylyltransferase: SARI_01201.
- D-Galacturonate <=> D-Tagaturonate (R01983, EC 5.3.1.12). Catalysed by glucuronate isomerase: SARI_04489.
- L-Gulonate <=> D-Fructuronate. L-Gulonate + NAD+ <=> D-Fructuronate + NADH + H+ (R10848, EC 1.1.1.380). Catalysed by L-gulonate 5-dehydrogenase: SARI_01442.
- 3-Dehydro-L-gulonate 6-phosphate => L-Xylulose 5-phosphate. 3-Dehydro-L-gulonate 6-phosphate + H+ <=> L-Xylulose 5-phosphate + CO2 (R07125, EC 4.1.1.85). Catalysed by 3-dehydro-L-gulonate-6-phosphate decarboxylase: SARI_03248.
- L-Xylulose <=> L-Xylulose 1-phosphate. ATP + L-Xylulose <=> ADP + L-Xylulose 1-phosphate (R01902, EC 2.7.1.5). Catalysed by rhamnulokinase: SARI_03600.
- L-Xylulose 1-phosphate <=> Glycerone phosphate + Glycolaldehyde (R01785, EC 4.1.2.19). Catalysed by rhamnulose-1-phosphate aldolase: SARI_03602.
- D-Xylose <=> D-Xylulose (R01432, EC 5.3.1.5). Catalysed by xylose isomerase: SARI_03976.
- 5-Dehydro-4-deoxy-D-glucuronate <=> (4S)-4,6-Dihydroxy-2,5-dioxohexanoate (R04383, EC 5.3.1.17). Catalysed by 4-deoxy-L-threo-5-hexosulose-uronate ketol-isomerase: SARI_04637.
- 2-Dehydro-3-deoxy-D-gluconate <=> (4S)-4,6-Dihydroxy-2,5-dioxohexanoate. 2-Dehydro-3-deoxy-D-gluconate + NAD+ <=> (4S)-4,6-Dihydroxy-2,5-dioxohexanoate + NADH + H+ (R01542, EC 1.1.1.127). Catalysed by 2-dehydro-3-deoxy-D-gluconate 5-dehydrogenase: SARI_04638.
- D-Ribulose 5-phosphate <=> D-Xylulose 5-phosphate (R01529, EC 5.1.3.1). Catalysed by ribulose-phosphate 3-epimerase: SARI_04132.
- D-Arabinose <=> D-Ribulose (R01577, EC 5.3.1.3). Catalysed by L-fucose/D-arabinose isomerase: SARI_04686.
- D-Ribulose <=> D-Ribulose 5-phosphate. ATP + D-Ribulose <=> ADP + D-Ribulose 5-phosphate (R01526, EC 2.7.1.16). Catalysed by L-ribulokinase: SARI_02902.
- D-Ribulose => D-Ribulose 1-phosphate. ATP + D-Ribulose <=> ADP + D-Ribulose 1-phosphate (R12695, EC 2.7.1.51). Catalysed by L-fuculokinase: SARI_04685.
- D-Ribulose 1-phosphate <=> Glycerone phosphate + Glycolaldehyde (R12696, EC 4.1.2.17). Catalysed by L-fuculose-phosphate aldolase: SARI_04688.
- L-Arabinose <=> L-Ribulose (R01761, EC 5.3.1.4). Catalysed by L-arabinose isomerase: SARI_02903.
- L-Ribulose <=> L-Ribulose 5-phosphate. ATP + L-Ribulose <=> ADP + L-Ribulose 5-phosphate (R02439, EC 2.7.1.16). Catalysed by L-ribulokinase: SARI_02902.
- L-Ribulose 5-phosphate <=> L-Xylulose 5-phosphate (R03244, EC 5.1.3.22). Catalysed by L-ribulose-5-phosphate 3-epimerase: SARI_03247.
- L-Ribulose 5-phosphate <=> D-Xylulose 5-phosphate (R05850, EC 5.1.3.4). Catalysed by L-ribulose-5-phosphate 4-epimerase: SARI_02904, SARI_03245.

[Compounds on the reference map, across all species]
Pyruvate; 2-Oxoglutarate; UDP-glucose; D-Glucose 1-phosphate; Glycerone phosphate; Glycerol; UDP-glucuronate; D-Xylose; D-Glucuronate; D-Ribulose 5-phosphate; 2-Dehydro-3-deoxy-D-gluconate; D-Arabinose; D-Xylulose 5-phosphate; L-Arabinose; Glycolaldehyde; D-Ribulose; D-Xylulose; L-Xylulose; D-Galacturonate; Xylitol; 2,5-Dioxopentanoate; Pectate; Ribitol; D-Lyxose; D-Xylonate; L-Ribulose; D-Mannonate; L-Arabitol; D-Tagaturonate; 3-Dehydro-L-gulonate; Pectin; CDP-ribitol; L-Gulonate; D-Altronate; D-Fructuronate; D-Ribitol 5-phosphate; L-Ribulose 5-phosphate; L-Lyxose; D-Arabitol; D-Xylonolactone; Digalacturonate; L-Glyceraldehyde; D-Xylono-1,4-lactone; beta-D-Glucuronoside; L-Xylulose 5-phosphate; 2-Dehydro-3-deoxy-D-xylonate; 5-Dehydro-4-deoxy-D-glucuronate; (4S)-4,6-Dihydroxy-2,5-dioxohexanoate; (4R,5S)-4,5,6-Trihydroxy-2,3-dioxohexanoate; D-Glucuronate 1-phosphate; L-Xylonate; L-Lyxonate; 4-(4-Deoxy-alpha-D-gluc-4-enuronosyl)-D-galacturonate; L-Xylulose 1-phosphate; 3-Dehydro-L-gulonate 6-phosphate; L-Galactonate; 2-Dehydro-3-deoxy-L-galactonate; D-Ribulose 1-phosphate; 4-Deoxy-L-threo-hex-4-enopyranuronate

[Modules complete in this genome]
- Glucuronate degradation, glucuronate => pyruvate + glyceraldehyde-3P (M00061)

[Related pathways]
- Glycolysis / Gluconeogenesis; Citrate cycle (TCA cycle); Pentose phosphate pathway; Galactose metabolism; Ascorbate and aldarate metabolism; Starch and sucrose metabolism; Amino sugar and nucleotide sugar metabolism; Glycerolipid metabolism; Inositol phosphate metabolism; Riboflavin metabolism
